AGORA2 Salmonella enterica subsp enterica serovar Typhimurium str U288: Aminosugar metabolism
Organism: Salmonella enterica subsp enterica serovar Typhimurium str U288
20 reactions and 33 genes.

reaction | equation | compartment | EC | gene rule | PMID
N-Acetylneuraminate lyase | N-acetylneuraminate -> N-acetyl-D-mannosamine + Pyruvate | cytosol | 4.1.3.3 | (STU288_RS17100 or WP_001029667.1) or (STU288_RS17100 or WP_001029667.1) | -
N-Acetyl-D-Mannosamine Kinase | N-acetyl-D-mannosamine + ATP -> N-acetyl-D-mannosamine 6-phosphate(2-) + ADP + H+ | cytosol | 2.7.1.60 | WP_000208976.1 or STU288_RS17085 | -
N-acetylmannosamine 6-phosphate epimerase | N-acetyl-D-mannosamine 6-phosphate(2-) <-> N-acetyl-D-glucosamine 6-phosphate(2-) | cytosol | 5.1.3.9 | STU288_RS17090 or STU288_RS02035 or WP_000054441.1 or WP_000054243.1 | -
Phosphoacetylglucosamine Mutase | N-acetyl-D-glucosamine 6-phosphate(2-) <-> N-Acetyl-D-glucosamine 1-phosphate | cytosol | 5.4.2.3 | STU288_RS23285 or WP_000816454.1 | -
UDP-N-Acetylglucosamine Diphosphorylase | N-Acetyl-D-glucosamine 1-phosphate + H+ + UTP -> Diphosphate + UDP-N-acetyl-alpha-D-glucosamine(2-) | cytosol | 2.7.7.23 | 1171376.3.4124_5_4.peg | -
UDP-N-acetylglucosamine 2-epimerase | UDP-N-acetyl-alpha-D-glucosamine(2-) <-> UDP-N-acetyl-D-mannosamine | cytosol | 5.1.3.14 | WP_000866685.1 or STU288_RS20000 | -
UDP-N-acetyl-D-mannosamine oxidoreductase | H2O + 2 NAD+ + UDP-N-acetyl-D-mannosamine -> 3 H+ + 2 NADH + UDP-N-acetyl-D-mannosaminouronate | cytosol | 1.1.1.336 | STU288_RS20005 or WP_000011227.1 | -
UDP-N-acetyl-D-glucosamine 2-epimerase (Hydrolysis) | H2O + UDP-N-acetyl-alpha-D-glucosamine(2-) <-> N-acetyl-D-mannosamine + H+ + UDP | cytosol | 3.2.1.183, 5.1.3.14, 5.1.3.7 | WP_000866685.1 or STU288_RS20000 | -
UDP-N-Acetylglucosamine 4-Epimerase | UDP-N-acetyl-alpha-D-glucosamine(2-) <-> UDP-N-acetyl-D-galactosamine(2-) | cytosol | 5.1.3.7 | STU288_RS10695 or (WP_001265465.1 or STU288_RS10695 or STU288_RS06935) | -
UDP-N-acetylglucosamine acyltransferase | (R)-3-Hydroxytetradecanoyl-[acyl-carrier protein] + UDP-N-acetyl-alpha-D-glucosamine(2-) <-> acyl carrier protein + UDP-3-O-(3-hydroxytetradecanoyl)-N-acetylglucosamine | cytosol | 2.3.1.129 | STU288_RS01150 or WP_000565950.1 | -
UDP-N-acetylglucosamine 1-carboxyvinyltransferase (EC 2.5.1.7) | Phosphoenolpyruvate + UDP-N-acetyl-alpha-D-glucosamine(2-) <-> phosphate + UDP-N-acetyl-3-O-(1-carboxyvinyl)-D-glucosamine | cytosol | 2.5.1.7 | STU288_RS16935 or WP_000357288.1 | -
N-Acetylglucosamine-6-Phosphate Deacetylase | N-acetyl-D-glucosamine 6-phosphate(2-) + H2O -> Acetate + D-Glucosamine 6-phosphate | cytosol | 3.5.1.25 | WP_000271186.1 or STU288_RS11175 | -
Glucosamine-6-Phosphate Deaminase | D-Glucosamine 6-phosphate + H2O -> D-Fructose 6-phosphate + Ammonium | cytosol | 3.5.99.6 | WP_001237059.1 or STU288_RS11170 | -
Glutamine-Fructose-6-Phosphate Transaminase | D-Fructose 6-phosphate + L-glutamine -> D-Glucosamine 6-phosphate + L-glutamate | cytosol | 2.6.1.16 | 1171376.3.2425.peg or 1171376.3.4123.peg or 1171376.3.4825.peg | -
Hexosaminidase | N,N-diacetylchitobiose + H2O <-> 2 N-acetyl-D-glucosamine | cytosol | 3.2.1.52 | WP_000529340.1 | -
N-Acetylglucosamine Kinase | N-acetyl-D-glucosamine + ATP -> N-acetyl-D-glucosamine 6-phosphate(2-) + ADP + H+ | cytosol | 2.7.1.59 | - | -
CDPglucose 4,6-hydro-lyase | CDPglucose -> CDP-4-dehydro-6-deoxy-D-glucose + H2O | cytosol | 4.2.1.45 | STU288_RS06945 | -
UDPglucosamine 4-epimerase | UDP-glucosamine <-> UDP-galactosamine | cytosol | - | WP_001265465.1 or STU288_RS06935 or STU288_RS10695 | -
Hexokinase (D-Glucosamine:ATP) | ATP + D-Glucosamine -> ADP + D-Glucosamine 6-phosphate + H+ | cytosol | 2.7.1.1, 2.7.1.8 | - | -
UDPgalactopyranose mutase | UDP-D-galactose(2-) -> UDP-D-galacto-1,4-furanose | cytosol | 5.4.99.9 | STU288_RS10990 or WP_001524621.1 | -

Genes: STU288_RS23285, WP_000816454.1, STU288_RS17100, WP_001029667.1, WP_000271186.1, STU288_RS11175, WP_000529340.1, STU288_RS17090, STU288_RS02035, WP_000054441.1, WP_000054243.1, WP_000208976.1, STU288_RS17085, STU288_RS06945, WP_001265465.1, STU288_RS06935, STU288_RS10695, WP_001237059.1, STU288_RS11170, 1171376.3.2425.peg, 1171376.3.4123.peg, 1171376.3.4825.peg, STU288_RS20005, WP_000011227.1, WP_000866685.1, STU288_RS20000, STU288_RS01150, WP_000565950.1, STU288_RS16935, WP_000357288.1, 1171376.3.4124_5_4.peg, STU288_RS10990, WP_001524621.1